A KEGG organism pathway
Organism: Listeria monocytogenes J0161 (Prokaryotes > Bacteria > Bacilli > Listeria)
Genes are placed on KEGG's reference pathway by orthology. The organism may not use every step.

Interactions and regulation (reference wiring, genes placed by orthology)
- Orthophosphate is linked to the complex of LMOG_02367 [pstB]/LMOG_02368 [pstB] + LMOG_02366 [pstA] + LMOG_02365 [pstC] + LMOG_02364 [pstS] (relation type not given).
- L-Glutamine is linked to the complex of LMOG_00885 [glnQ] + LMOG_00886 [glnH] (relation type not given).
- Teichoic acid is linked to the complex of LMOG_03299 [tagH] + LMOG_03298 [tagG] (relation type not given).
- Hemine is linked to the complex of LMOG_03004 [hrtA]/LMOG_03213 [hrtA] + LMOG_03003 [hrtB]/LMOG_03214 [hrtB] (relation type not given).
- Spermidine/Putrescine is linked to the complex of LMOG_00932 [potA] + LMOG_00931 [potB] + LMOG_00930 [potC] + LMOG_00929 [potD] (relation type not given).
- Molybdate is linked to the complex of LMOG_00682 [modC] + LMOG_00681 [modB] + LMOG_00680 [modA] (relation type not given).
- L-Cystine is linked to the complex of LMOG_03172 [tcyN] + LMOG_03171 [tcyM] + LMOG_03170 [tcyL] + LMOG_03169 [tcyK] (relation type not given).
- Bacitracin is linked to the complex of LMOG_01105 [bceA]/LMOG_02777 [bceA] + LMOG_01104 [bceB]/LMOG_02778 [bceB] (relation type not given).
- L-Arginine/L-Lysine/L-Histidine is linked to the complex of LMOG_00959 [artQ] + LMOG_00958 [artR] (relation type not given).
- Maltose/Maltodextrin is linked to LMOG_02549 [msmX] (relation type not given).
- Betaine/Choline/L-Proline is linked to the complex of LMOG_00708 [proV] + LMOG_00707 [proW] + LMOG_00706 [proX] (relation type not given).
- Betaine/Choline/L-Proline is linked to the complex of LMOG_00273 [opuA]/LMOG_00280 [opuA] + LMOG_00274 [opuBD]/LMOG_00276 [opuBD] + LMOG_00275 [opuC]/LMOG_00279 [opuC] (relation type not given).
- Galactose oligosaccharide/Cyclomaltodextrin/Maltodextrin is linked to the complex of LMOG_02549 [msmX] + LMOG_01095 [ganQ]/LMOG_02575 [ganQ] + LMOG_01094 [ganP]/LMOG_02576 [ganP] + LMOG_01093 [cycB]/LMOG_02577 [cycB] (relation type not given).
- Melibiose/Raffinose/Isomaltotriose is linked to LMOG_02549 [msmX] (relation type not given).
- Mannitol/D-Sorbitol is linked to LMOG_02549 [msmX] (relation type not given).
- D-Methionine is linked to the complex of LMOG_02449 [metN]/LMOG_02542 [metN] + LMOG_02450 [metI]/LMOG_02543 [metI] + LMOG_02451 [metQ]/LMOG_02541 [metQ] (relation type not given).
- Sucrose/Maltose/alpha,alpha-Trehalose is linked to LMOG_02549 [msmX] (relation type not given).
- Aldotetraouronic acid is linked to the complex of LMOG_01225 [lplC] + LMOG_01224 [lplB] + LMOG_01226 [lplA] (relation type not given).
- Oligopeptide is linked to the complex of LMOG_01022 [oppF] + LMOG_01021 [oppD] + LMOG_01020 [oppC] + LMOG_01019 [oppB] + LMOG_01018 [oppA] (relation type not given).
- Cellobiose is linked to LMOG_02549 [msmX] (relation type not given).
- alpha-1,5-L-Arabinobiose/alpha-1,5-L-Arabinotriose/alpha-1,5-L-Arabinotetraose is linked to LMOG_02549 [msmX] (relation type not given).
- Chitobiose is linked to LMOG_02549 [msmX] (relation type not given).
- Manganese is linked to the complex of LMOG_01391 [mntA] + LMOG_01392 [mntB] + LMOG_01393 [mntC] (relation type not given).
- D-Glucose/D-Mannose is linked to LMOG_02549 [msmX] (relation type not given).
- Adenosine/Inosine/Uridine is linked to the complex of LMOG_00315 [bmpA] + LMOG_00312 [nupC] + LMOG_00314 [nupA] + LMOG_00313 [nupB] (relation type not given).
- Zinc cation is linked to the complex of LMOG_00253 [znuC]/LMOG_01461 [znuC] + LMOG_00254 [znuB]/LMOG_01460 [znuB] + LMOG_00014 [znuA]/LMOG_01462 [znuA] (relation type not given).
- Cobalt ion is linked to the complex of LMOG_00519 [cbiQ] + LMOG_00521 [cbiM] + LMOG_00518 [cbiO] + LMOG_00520 [cbiN] (relation type not given).
- Nickel is linked to the complex of LMOG_00519 [cbiQ] + LMOG_00521 [cbiM] + LMOG_00518 [cbiO] (relation type not given).
- Biotin is linked to LMOG_02154 [bioY] (relation type not given).
- Biotin is linked to the complex of LMOG_01876 [ecfT]/LMOG_01913 [ecfT] + LMOG_01911 [ecfA1] + LMOG_02154 [bioY] + LMOG_01912 [ecfA2] (relation type not given).

Genes
- LMOG_00680: molybdate ABC transporter periplasmic molybdate-binding protein [K02020]
- LMOG_00681: molybdenum ABC transporter permease [K02018]
- LMOG_00682: molybdenum ABC transporter ATP-binding protein [K02017; EC 7.3.2.5]
- LMOG_00929: spermidine/putrescine ABC transporter [K11069]
- LMOG_00930: spermidine/putrescine ABC transporter permease [K11070]
- LMOG_00931: spermidine/putrescine ABC transporter [K11071]
- LMOG_00932: spermidine/putrescine import ATP-binding protein potA [K11072; EC 7.6.2.11]
- LMOG_00706: ABC transporter glycine/betaine/carnitine substrate-binding lipoprotein [K02002]
- LMOG_00707: glycine betaine/L-proline ABC transporter permease [K02001]
- LMOG_00708: glycine betaine/L-proline ABC transporter ATP-binding protein [K02000; EC 7.6.2.9]
- LMOG_00275: osmotically activated L-carnitine/choline ABC transporter [K05845]
- LMOG_00279: osmotically activated L-carnitine/choline ABC transporter [K05845]
- LMOG_00274: osmotically activated L-carnitine/choline ABC transporter [K05846]
- LMOG_00276: glycine betaine/carnitine/choline transport system permease opuCD [K05846]
- LMOG_00273: osmotically activated L-carnitine/choline ABC transporter [K05847; EC 7.6.2.9]
- LMOG_00280: glycine betaine/L-proline ABC transporter ATP-binding protein [K05847; EC 7.6.2.9]
- LMOG_02549: maltose/maltodextrin transport ATP-binding protein MalK [K10112; EC 7.5.2.-]
- LMOG_01093: maltose/maltodextrin ABC transporter [K15770]
- LMOG_02577: sugar ABC transporter [K15770]
- LMOG_01094: maltose/maltodextrin ABC transporter [K15771]
- LMOG_02576: sugar ABC transporter [K15771]
- LMOG_01095: maltose/maltodextrin ABC transporter [K15772]
- LMOG_02575: sugar ABC transporter [K15772]
- LMOG_01226: ABC transporter substrate-binding protein [K17318]
- LMOG_01224: sugar transport system [K17319]
- LMOG_01225: sugar transport system [K17320]
- LMOG_00315: surface antigen [K07335]
- LMOG_00313: ABC transporter permease [K23535]
- LMOG_00312: ABC transport system permease [K23536]
- LMOG_00314: ABC transporter [K23537]
- LMOG_02364: phosphate ABC transporter phosphate-binding protein [K02040]
- LMOG_02365: phosphate ABC transporter permease PstC [K02037]
- LMOG_02366: phosphate ABC transporter permease PstA [K02038]
- LMOG_02367: phosphate ABC transporter ATP-binding protein [K02036; EC 7.3.2.1]
- LMOG_02368: phosphate ABC transporter ATP-binding protein [K02036; EC 7.3.2.1]
- LMOG_00886: glutamine ABC transporter [K10036]
- LMOG_00885: arginine transport ATP-binding protein artM [K10038; EC 7.4.2.1]
- LMOG_03169: amino acid ABC transporter amino acid-binding protein [K16957]
- LMOG_03170: amino acid ABC transporter permease [K16958]
- LMOG_03171: amino acid ABC transporter permease [K16959]
- LMOG_03172: ABC-type polar amino acid transport system ATPase component [K16960; EC 7.4.2.1]
- LMOG_00959: arpJ [K17077]
- LMOG_00958: glutamine transport ATP-binding protein glnQ [K23060; EC 7.4.2.1]
- LMOG_02451: ABC transporter substrate-binding protein [K02073]
- LMOG_02541: D-methionine ABC transporter [K02073]
- LMOG_02450: ABC transporter permease [K02072]
- LMOG_02543: D-methionine transport system permease MetI [K02072]
- LMOG_02449: methionine import ATP-binding protein metN 2 [K02071]
- LMOG_02542: methionine import ATP-binding protein metN 1 [K02071]
- LMOG_01018: oligopeptide ABC transporter oligopeptide-binding protein [K15580]
- LMOG_01019: oligopeptide ABC transporter permease [K15581]
- LMOG_01020: oligopeptide ABC transporter permease [K15582]
- LMOG_01021: oligopeptide transport ATP-binding protein OppD [K15583]
- LMOG_01022: oligopeptide ABC transporter ATP-binding protein [K10823]
- LMOG_01393: manganese-binding lipoprotein mntA [K19975]
- LMOG_01392: manganese transport system membrane protein mntC [K19976]
- LMOG_01391: manganese transport system ATP-binding protein mntB [K19973; EC 7.2.2.5]
- LMOG_00014: laminin-binding surface protein [K09815]
- LMOG_01462: zinc ABC transporter [K09815]
- LMOG_00254: zinc ABC transporter [K09816]
- LMOG_01460: zinc ABC transporter [K09816]
- LMOG_00253: zinc ABC transporter [K09817; EC 7.2.2.20]
- LMOG_01461: zinc ABC transporter [K09817; EC 7.2.2.20]
- LMOG_00520: cobalt transporter CbiN [K02009]
- LMOG_00521: cobalamin biosynthesis protein CbiM [K02007]
- LMOG_00519: cobalt ABC transporter permease CbiQ [K02008]
- LMOG_00518: cobalt ABC transporter ATP-binding protein [K02006]
- LMOG_02154: BioY family protein [K03523]
- LMOG_01876: cobalt transporter [K16785]
- LMOG_01913: cobalt ABC transporter permease [K16785]
- LMOG_01911: cobalt ABC transporter ATP-binding protein [K16786; EC 7.-.-.-]
- LMOG_01912: cobalt ABC transporter ATP-binding protein [K16787; EC 7.-.-.-]
- LMOG_00739: ABC transporter permease [K11051]
- LMOG_00740: methionine ABC transporter ATP-binding protein [K11050]
- LMOG_03298: techoic acid ABC transporter [K09692]
- LMOG_03299: teichoic acids export ATP-binding protein tagH [K09693; EC 7.5.2.4]
- LMOG_03003: heme efflux system permease HrtB [K09813]
- LMOG_03214: ABC transporter permease [K09813]
- LMOG_03004: ABC transporter ATP-binding protein [K09814; EC 7.6.2.-]
- LMOG_03213: ABC transporter ATP-binding protein [K09814; EC 7.6.2.-]
- LMOG_01104: ABC transporter permease [K11632]
- LMOG_02778: ABC transporter permease [K11632]
- LMOG_01105: bacitracin export ATP-binding protein BceA [K11631]
- LMOG_02777: bacitracin export ATP-binding protein BceA [K11631]
- LMOG_02357: cell division ABC transporter [K09811]
- LMOG_02356: cell division ATP-binding protein FtsE [K09812]
- LMOG_00971: hypothetical protein [K16919]
- LMOG_01725: hypothetical protein [K16919]
- LMOG_00970: ABC transporter ATP-binding protein [K16921]
- LMOG_01724: ABC transporter ATP-binding protein [K16921]
- LMOG_00035: ABC transporter [K18889]
- LMOG_01504: ABC transporter [K18889]
- LMOG_00036: ABC transporter [K18890]
- LMOG_01505: ABC transporter [K18890]
- LMOG_01751: ABC transporter [K18104; EC 7.6.2.2]
- LMOG_01745: ABC transporter [K18891]
- LMOG_01744: ABC transporter [K18892]
- LMOG_02145: ABC transporter [K18887]
- LMOG_02144: ABC transporter [K18888]
- LMOG_01782: ABC transporter CydDC cysteine exporter family permease/ATP-binding protein CydC [K16012]
- LMOG_01781: ABC transporter CydDC cysteine exporter family permease/ATP-binding protein CydD [K16013]
- LMOG_00809: ABC transporter ATP-binding protein [K18231]

This pathway is ABC transporters - Listeria monocytogenes J0161.
KEGG pathway lmj02010
Class: Environmental Information Processing > Membrane transport
